Shewanella_woodyi_ATCC_51908_SEED_model (yw595/SEED): Fatty Acid Biosynthesis FASII
Organism: Shewanella woodyi ATCC 51908
27 reactions and 18 genes.

- (R)-3-Hydroxydecanoyl-[acyl-carrier protein] <-> H2O + (2E)-Decenoyl-[acp] in the cytosol. (3R)-3-Hydroxybutanoyl-[acyl-carrier-protein] hydro-lyase (EC 2.3.1.85), encoded by (peg.2128) or (peg.3235).
- D-3-Hydroxyhexanoyl-[acp] <-> H2O + (2E)-Hexenoyl-[acp] in the cytosol. (3R)-3-Hydroxybutanoyl-[acyl-carrier-protein] hydro-lyase (EC 2.3.1.85), encoded by (peg.2128) or (peg.3235).
- NADP + (R)-3-Hydroxyoctanoyl-[acyl-carrier protein] <-> NADPH + H+ + 3-oxooctanoyl-acp in the cytosol. (3R)-3-Hydroxyoctanoyl-[acyl-carrier-protein]:NADP+ oxidoreductase (EC 1.1.1.100), encoded by (peg.1844) or (peg.2022).
- HMA <-> H2O + (2E)-Tetradecenoyl-[acp] in the cytosol. (3R)-3-Hydroxypalmitoyl-[acyl-carrier-protein] hydro-lyase (EC 2.3.1.85), encoded by (peg.2128) or (peg.3235).
- (R)-3-Hydroxyoctanoyl-[acyl-carrier protein] <-> H2O + (2E)-Octenoyl-[acp] in the cytosol. (3R)-3-Hydroxybutanoyl-[acyl-carrier-protein] hydro-lyase (EC 2.3.1.85), encoded by (peg.2128) or (peg.3235).
- NADP + HMA <-> NADPH + H+ + 3-oxotetradecanoyl-acp in the cytosol. (3R)-3-Hydroxytetradecanoyl-[acyl-carrier-protein]:NADP+ (EC 1.1.1.100), encoded by (peg.1844) or (peg.2022).
- NADP + D-3-Hydroxyhexanoyl-[acp] <-> NADPH + H+ + 3-Oxohexanoyl-[acp] in the cytosol. (3R)-3-Hydroxyhexanoyl-[acyl-carrier-protein]:NADP+ oxidoreductase (EC 1.1.1.100), encoded by (peg.1844) or (peg.2022).
- NADP + (R)-3-Hydroxybutanoyl-[acyl-carrier protein] <-> NADPH + H+ + Acetoacetyl-ACP in the cytosol. (3R)-3-Hydroxybutanoyl-[acyl-carrier protein]:NADP+ oxidoreductase (EC 1.1.1.100), encoded by (peg.1844) or (peg.2022).
- NADP + (R)-3-Hydroxydecanoyl-[acyl-carrier protein] <-> NADPH + H+ + 3-oxodecanoyl-acp in the cytosol. (3R)-3-Hydroxydecanoyl-[acyl-carrier-protein]:NADP+ oxidoreductase (EC 1.1.1.100), encoded by (peg.1844) or (peg.2022).
- R-3-hydroxypalmitoyl-acyl-carrierprotein- <-> H2O + (2E)-Hexadecenoyl-[acp] in the cytosol. (3R)-3-Hydroxypalmitoyl-[acyl-carrier-protein] hydro-lyase (EC 2.3.1.85), encoded by (peg.2128) or (peg.3235).
- (R)-3-Hydroxybutanoyl-[acyl-carrier protein] <-> H2O + But-2-enoyl-[acyl-carrier protein] in the cytosol. (3R)-3-Hydroxybutanoyl-[acyl-carrier-protein] hydro-lyase (EC 4.2.1.58), encoded by (peg.2128) or (peg.3235).
- NADP + D-3-Hydroxydodecanoyl-[acp] <-> NADPH + H+ + 3-oxododecanoyl-acp in the cytosol. (3R)-3-Hydroxydodecanoyl-[acyl-carrier-protein]:NADP+ oxidoreductase (EC 1.1.1.100), encoded by (peg.1844) or (peg.2022).
- D-3-Hydroxydodecanoyl-[acp] <-> H2O + (2E)-Dodecenoyl-[acp] in the cytosol. (3R)-3-Hydroxybutanoyl-[acyl-carrier-protein] hydro-lyase (EC 2.3.1.85), encoded by (peg.2128) or (peg.3235).
- NADP + R-3-hydroxypalmitoyl-acyl-carrierprotein- <-> NADPH + H+ + 3-oxohexadecanoyl-acp in the cytosol. (3R)-3-Hydroxypalmitoyl-[acyl-carrier-protein]:NADP+ oxidoreductase (EC 1.1.1.100), encoded by (peg.1844) or (peg.2022).
- H+ + Decanoyl-ACP + Malonyl-acyl-carrierprotein- -> CO2 + 3-oxododecanoyl-acp + ACP in the cytosol. Decanoyl-[acyl-carrier protein]:malonyl-[acyl-carrier-protein] (EC 2.3.1.41), encoded by (peg.1650 and peg.1652 and peg.2024) or (peg.2020 and peg.2024) or (peg.2024 and peg.3125) or (peg.2024 and peg.3147) or (peg.2974).
- H2O + ACP <-> Phosphopantetheine + apo-ACP in the cytosol. [Acyl-carrier-protein] 4'-pantetheine-phosphohydrolase (EC 3.1.4.14), encoded by peg.1734.
- CoA + apo-ACP <-> Adenosine 3-5-bisphosphate + ACP in the cytosol. CoA:apo-[acyl-carrier-protein] pantetheinephosphotransferase (EC 2.7.8.-, 2.7.8.7), encoded by peg.1236.
- Acetyl-CoA + ACP <-> CoA + Acetyl-ACP in the cytosol. acetyl-CoA:[acyl-carrier-protein] S-acetyltransferase (EC 2.3.1.180), encoded by (peg.1650 and peg.1652 and peg.2024) or (peg.2020 and peg.2024) or (peg.2024 and peg.3125) or (peg.2024 and peg.3147).
- H+ + Malonyl-acyl-carrierprotein- + Acetyl-ACP -> CO2 + Acetoacetyl-ACP + ACP in the cytosol. Acyl-[acyl-carrier-protein]:malonyl-[acyl-carrier-protein] (EC 2.3.1.41), encoded by (peg.1650 and peg.1652 and peg.2024) or (peg.2020 and peg.2024) or (peg.2024 and peg.3125) or (peg.2024 and peg.3147) or (peg.2974).
- Malonyl-CoA + ACP <-> CoA + Malonyl-acyl-carrierprotein- in the cytosol. malonyl-ACP:[acyl-carrier-protein] transferase (EC 2.3.1.39), encoded by peg.2021.
- H+ + Butyryl-ACP + Malonyl-acyl-carrierprotein- -> CO2 + 3-Oxohexanoyl-[acp] + ACP in the cytosol. butyryl-[acyl-carrier protein]:malonyl-[acyl-carrier-protein] (EC 2.3.1.41), encoded by (peg.1650 and peg.1652 and peg.2024) or (peg.2020 and peg.2024) or (peg.2024 and peg.3125) or (peg.2024 and peg.3147) or (peg.2974).
- H+ + Myristoyl-ACP + Malonyl-acyl-carrierprotein- -> CO2 + 3-oxohexadecanoyl-acp + ACP in the cytosol. Tetradecanoyl-[acyl-carrier protein]:malonyl-[acyl-carrier-protein] (EC 2.3.1.41), encoded by (peg.1650 and peg.1652 and peg.2024) or (peg.2020 and peg.2024) or (peg.2024 and peg.3125) or (peg.2024 and peg.3147) or (peg.2974).
- H+ + Hexanoyl-ACP + Malonyl-acyl-carrierprotein- -> CO2 + 3-oxooctanoyl-acp + ACP in the cytosol. hexanoyl-[acyl-carrier protein]:malonyl-[acyl-carrier-protein] (EC 2.3.1.41), encoded by (peg.1650 and peg.1652 and peg.2024) or (peg.2020 and peg.2024) or (peg.2024 and peg.3125) or (peg.2024 and peg.3147) or (peg.2974).
- H+ + Dodecanoyl-ACP + Malonyl-acyl-carrierprotein- -> CO2 + 3-oxotetradecanoyl-acp + ACP in the cytosol. dodecanoyl-[acyl-carrier-protein]:malonyl-[acyl-carrier-protein] (EC 2.3.1.41), encoded by (peg.1650 and peg.1652 and peg.2024) or (peg.2020 and peg.2024) or (peg.2024 and peg.3125) or (peg.2024 and peg.3147) or (peg.2974).
- H+ + Octanoyl-ACP + Malonyl-acyl-carrierprotein- -> CO2 + 3-oxodecanoyl-acp + ACP in the cytosol. Octanoyl-[acyl-carrier protein]:malonyl-[acyl-carrier-protein] (EC 2.3.1.41), encoded by (peg.1650 and peg.1652 and peg.2024) or (peg.2020 and peg.2024) or (peg.2024 and peg.3125) or (peg.2024 and peg.3147) or (peg.2974).
- Acetyl-CoA + Carboxybiotin-carboxyl-carrier protein <-> Malonyl-CoA + Holo-[carboxylase] in the cytosol. Acetyl-CoA:carbon-dioxide ligase (ADP-forming) (EC 6.4.1.2), encoded by peg.4071.
- ATP + H2CO3 + Holo-[carboxylase] <-> ADP + Phosphate + H+ + Carboxybiotin-carboxyl-carrier protein in the cytosol. biotin-carboxyl-carrier-protein:carbon-dioxide ligase (ADP-forming) (EC 6.3.4.14), encoded by (peg.4071 and peg.4648) or (peg.4648 and peg.538 and peg.539).

Genes: peg.2128, peg.3235, peg.1844, peg.2022, peg.1650, peg.1652, peg.2024, peg.2020, peg.3125, peg.3147, peg.2974, peg.4071, peg.1734, peg.1236, peg.4648, peg.538, peg.539, peg.2021